LF_bin_14_pep (JianfengLiu1/Biohydrogen_GEMs_iMeta): genome-scale metabolic model of an organism or community that the file does not name
File LF_bin_14_pep.xml in the GitHub repository JianfengLiu1/Biohydrogen_GEMs_iMeta.

The model has 1183 reactions, 890 metabolites and 275 genes. Metabolites by compartment: cytosol 577, extracellular space 163, periplasm 150.
The model file names no subsystems; reactions are grouped by the subsystem or pathway that their identifiers have in BiGG, VMH, KEGG or MetaCyc, so a group may be only a fragment of its pathway.

Subsystems (reactions, genes):
- Reactions with no subsystem: 166, 3
- Transport, Inner Membrane: 97, 22
- Transport: 79, 38
- Nucleotide Salvage Pathway: 78, 40
- Glycerophospholipid metabolism: 75, 5
- Transport, Outer Membrane Porin: 55, 0
- Cofactor and Prosthetic Group Biosynthesis: 44, 19
- Alternate Carbon Metabolism: 36, 18
- Cell Envelope Biosynthesis: 31, 13
- Transport, extracellular: 30, 5
- Membrane Lipid Metabolism: 28, 5
- Inorganic Ion Transport and Metabolism: 24, 10
- Amino Acid Metabolism: 17, 3
- Glycolysis / Gluconeogenesis: 17, 16
- Histidine metabolism: 16, 4
- Nucleotide Metabolism: 14, 5
- Purine metabolism: 13, 3
- Murein Recycling: 11, 4
- Arginine and proline metabolism: 11, 8
- Glycine and Serine Metabolism: 11, 9
- Tyrosine, Tryptophan, and Phenylalanine Metabolism: 11, 6
- Pentose phosphate pathway: 11, 8
- Nitrogen metabolism: 10, 4
- Exchange and demand reactions: 9, 0
- Transport, Outer Membrane: 9, 0
- Valine, leucine, and isoleucine metabolism: 8, 1
- Pyruvate metabolism: 8, 11
- Cofactor and Prosthetic Group Metabolism: 8, 7
- Folate Metabolism: 8, 9
- Fatty Acid Metabolism: 7, 1
- Transport of unknown mechanism: 7, 0
- Methionine Metabolism: 7, 4
- Threonine and Lysine Metabolism: 7, 5
- Pyrimidine metabolism: 7, 4
- Oxidative Phosphorylation: 7, 5
- Valine, leucine and isoleucine degradation: 7, 3
- Citric Acid Cycle: 6, 4
- Cysteine Metabolism: 6, 3
- Purine and Pyrimidine Biosynthesis: 6, 8
- D-Arginine and D-ornithine metabolism: 5, 3
- Fructose and mannose metabolism: 5, 2
- Alanine and Aspartate Metabolism: 5, 7
- Glycine, serine and threonine metabolism: 5, 5
- Stickland Reaction: 5, 6
- Carbohydrates and related molecules: 5, 2
- Alternate Carbon and Nitrogen source, Amines and Polyamines Metabolism: 5, 1
- Murein Biosynthesis: 5, 4
- NAD Metabolism: 5, 4
- Propanoate metabolism: 4, 2
- Nucleotides: 4, 1
- Butanoate metabolism: 4, 4
- Polyprenyl Metabolism: 4, 1
- Iron uptake and metabolism: 4, 1
- Xylan Metabolism: 4, 1
- Glutamate metabolism: 4, 3
- Amino acids and related molecules: 4, 3
- Anaplerotic Reactions: 4, 3
- Fatty Acid Degradation: 3, 2
- Lipids: 3, 1
- Transport, ABC system: 3, 1
- Galactose metabolism: 3, 2
- Pyrimidine catabolism: 3, 1
- Fatty acid activation: 3, 1
- Glyoxylate and dicarboxylate metabolism: 3, 2
- Central Metabolism: 3, 1
- Pentose and glucuronate interconversions: 2, 0
- Pantothenate and CoA biosynthesis: 2, 0
- Selenoamino acid metabolism: 2, 1
- PHAs Metabolism: 2, 0
- TCA cycle: 2, 1
- Other Amino Acid Metabolism: 2, 1
- Alternate Carbon and Nitrogen source, Dipeptide Metabolism: 2, 0
- Starch and sucrose metabolism: 2, 2
- Aromatic Compound degradation: 2, 0
- Sulfur metabolism: 2, 0
- Oxidoreduction of electron transfer metabolites: 2, 4
- Glucan Metabolism: 2, 1
- Lipid Metabolism: 2, 2
- Alanine, aspartate and glutamate metabolism: 2, 1
- ATP-driven transport: 2, 3
- Biomass and maintenance functions: 2, 1
- Folate biosynthesis: 2, 0
- Phenylalanine, tyrosine and tryptophan biosynthesis: 2, 0
- Secondary transporters: 2, 2
- Benzoate degradation: 1, 1
- PHB byosynthesis: 1, 0
- Aminosugars metabolism: 1, 1
- Carbohydrate Metabolism: 1, 1
- Ubiquinone and other terpenoid-quinone biosynthesis: 1, 0
- beta-Alanine metabolism: 1, 0
- Cofactor and Prosthetic Group Biosynthesis, Pantothenate and CoA Biosynthesis: 1, 0
- Cell Envelope Biosynthesis, Cellulose Metabolism: 1, 0
- Alternate Carbon and Nitrogen source, Nucleotide Metabolism: 1, 0
- Cellulose Metabolism: 1, 0
- Pyrimidine Biosynthesis: 1, 0
- Phenylacetyl-CoA pathway: 1, 0
- Alternate Carbon and Nitrogen source, D Amino acids Metabolism: 1, 0
- Formaldehyde Metabolism: 1, 0
- Fatty acid synthesis: 1, 0
- Coenzymes and prosthetic groups: 1, 0
- Methane metabolism: 1, 2
- Cholesterol metabolism: 1, 1
- One carbon pool by folate: 1, 2
- Alternate Carbon, Ascorbate and Aldarate Metabolism: 1, 0
- Hydrogen production: 1, 0
- Nitrite metabolism: 1, 1
- Diffusion: 1, 0
- Vitamins and Cofactor Biosynthesis: 1, 0
- Citrate cycle (TCA cycle): 1, 0
- Laminarine Metabolism: 1, 1
- Cysteine and methionine metabolism: 1, 1
- Nicotinate and nicotinamide metabolism: 1, 1
- Membrane bioenergetics: 1, 1
- Phenylalanine metabolism: 1, 0
- Translation: 1, 0
- Sulfur Cysteine and methionine metabolism: 1, 0
- Thiamine metabolism: 1, 0
- PEP-dependent transporter: 1, 0
- Aminosugar metabolism: 1, 0
- Amino sugar and nucleotide sugar metabolism: 1, 1
- UREA CYCLE: 1, 0
- Nucleotides and nucleic acids: 1, 0

Biomass reaction Biomass reaction: 0.000223 10-Formyltetrahydrofolate + 0.513689 L-Alanine + 0.000223 S-Adenosyl-L-methionine + 0.295792 L-Arginine + 0.241055 L-Asparagine + 0.241055 L-Aspartate + 54.1248 ATP + 0.005205 Calcium + 0.005205 Chloride + 0.000576 Coenzyme A + 0.0001 Co2+ + 0.133508 CTP + 0.000709 Copper + 0.09158 L-Cysteine + 0.026166 DATP + 0.027017 DCTP + 0.027017 DGTP + 0.026166 DTTP + 0.000223 Flavin adenine dinucleotide oxidized + 0.006715 Fe2+ + 0.007808 Iron (Fe3+) + 0.26316 L-Glutamine + 0.26316 L-Glutamate + 0.612638 Glycine + 0.215096 GTP + 48.6015 H2O + 0.094738 L-Histidine + 0.290529 L-Isoleucine + 0.195193 Potassium + 0.450531 L-Leucine + 0.343161 L-Lysine + 0.153686 L-Methionine + 0.008675 Magnesium + 0.000223 5,10-Methylenetetrahydrofolate + 0.000691 Manganese + 0.0001 Menaquinol 8 + 0.001831 Nicotinamide adenine dinucleotide + 0.000447 Nicotinamide adenine dinucleotide phosphate + 0.185265 L-Phenylalanine + 0.221055 L-Proline + 0.000223 Pyridoxal 5'-phosphate + 0.000223 Riboflavin C17H20N4O6 + 0.215792 L-Serine + 0.004338 Sulfate + 0.000223 5,6,7,8-Tetrahydrofolate + 0.000223 Thiamine diphosphate + 0.253687 L-Threonine + 0.056843 L-Tryptophan + 0.137896 L-Tyrosine + 0.1 Undecaprenyl-diphospho-N-acetylmuramoyl-(N-acetylglucosamine)-L-ala-D-glu-meso-2,6-diaminopimeloyl-D-ala-D-ala + 0.144104 UTP + 0.423162 L-Valine + 0.000341 Zinc => 53.95 ADP + 53.95 H+ + 53.9457 Phosphate + 0.773903 Diphosphate